Phosphatidylethanolamine Biosynthesis PE(22:5(7Z,10Z,13Z,16Z,19Z)/22:0) (SMP0015800, PW016672)

Organism: Homo sapiens
Category: Metabolite Pathway / Metabolic

Reactions and transport:
1. Ethanolamine + Adenosine triphosphate => Adenosine diphosphate + Hydrogen Ion + O-Phosphoethanolamine; catalyst: Choline kinase alpha (CHKA); EC 2.7.1.82
2. Cytidine triphosphate + O-Phosphoethanolamine => CDP-Ethanolamine + Pyrophosphate; catalyst: Ethanolamine-phosphate cytidylyltransferase (PCYT2); EC 2.7.7.14
3. CDP-Ethanolamine + DG(22:5(7Z,10Z,13Z,16Z,19Z)/22:0/0:0) => Cytidine monophosphate + PE(22:5(7Z,10Z,13Z,16Z,19Z)/22:0); catalyst: Choline/ethanolaminephosphotransferase 1 (CEPT1)
4. L-Serine + PC(22:5(7Z,10Z,13Z,16Z,19Z)/22:0) => PS(22:5(7Z,10Z,13Z,16Z,19Z)/22:0) + Choline; catalyst: Phosphatidylserine synthase 1 (PTDSS1); EC 2.7.8.-
5. PS(22:5(7Z,10Z,13Z,16Z,19Z)/22:0) => Carbon dioxide + PE(22:5(7Z,10Z,13Z,16Z,19Z)/22:0); catalyst: Phosphatidylserine decarboxylase proenzyme (PISD)

Linked pathways:
Phosphatidylcholine Biosynthesis via PC(22:5(7Z,10Z,13Z,16Z,19Z)/22:0)

Proteins:
Phosphatidylserine synthase 1 (PTDSS1, P48651); Phosphatidylserine decarboxylase proenzyme (PISD, Q9UG56); Ethanolamine-phosphate cytidylyltransferase (PCYT2, Q99447); Choline/ethanolaminephosphotransferase 1 (CEPT1, Q9Y6K0); Choline kinase alpha (CHKA, P35790)

Metabolites:
Adenosine diphosphate; Adenosine triphosphate; CDP-Ethanolamine; Carbon dioxide; Choline; Cytidine monophosphate; Cytidine triphosphate; DG(22:5(7Z,10Z,13Z,16Z,19Z)/22:0/0:0); Ethanolamine; Hydrogen Ion; L-Serine; O-Phosphoethanolamine; PC(22:5(7Z,10Z,13Z,16Z,19Z)/22:0); PE(22:5(7Z,10Z,13Z,16Z,19Z)/22:0); PS(22:5(7Z,10Z,13Z,16Z,19Z)/22:0); Pyrophosphate

Summary:
Phosphatidylethanolamines (PE) are a class of phospholipids that incorporate a phosphoric acid headgroup into a diacylglycerol backbone. They are the second most abundant phospholipid in eukaryotic cell membranes, and contrary to phosphatidylcholine, it is concentrated with phosphatidylserine in the cell membrane's inner leaflet. In Homo sapiens, there exist two phosphatidylethanolamine biosynthesis pathways. In the visualization, all enzymes that are dark green in colour are membrane-localized. The first pathway synthesizes phosphatidylethanolamine from ethanolamine via the Kennedy pathway. First, the cytosol-localized enzyme choline/ethanolamine kinase catalyzes the conversion of choline into phosphocholine. Second, choline-phosphate cytidylyltransferase, localized to the endoplasmic reticulum membrane, catalyzes the conversion of phosphocholine to CDP-choline. Last, choline/ethanolaminephosphotransferase catalyzes phosphatidylcholine biosynthesis from CDP-choline. It requires either magnesium or manganese ions as cofactors. Phosphatidylethanolamine is also synthesized from phosphatidylserine at the mitochondrial inner membrane by phosphatidylserine decarboxylase. Phosphatidylserine, itself, is synthesized using a base-exchange reaction with phosphatidylcholine. This reaction is catalyzed by phosphatidylserine synthase which is located in the endoplasmic reticulum membrane.

References:
PMID 22791820, PMID 10893425, PMID 19915674, PMID 1618328, PMID 16554811, PMID 15489334, PMID 9083101, PMID 14702039